Cardiolipin Biosynthesis CL(16:0/19:0/25:0/25:0) (SMP0206859)

Organism: Homo sapiens
Category: Metabolite Pathway / Metabolic

Description
Cardiolipin (CL) is an important component of the inner mitochondrial membrane where it constitutes about 20% of the total lipid composition. It is essential for the optimal function of numerous enzymes that are involved in mitochondrial energy metabolism (Wikipedia). Cardiolipin biosynthesis occurs mainly in the mitochondria, but there also exists an alternative synthesis route for CDP-diacylglycerol that takes place in the endoplasmic reticulum. This second route may supplement this pathway. All membrane-localized enzymes are coloured dark green in the image. First, dihydroxyacetone phosphate (or glycerone phosphate) from glycolysis is used by the cytosolic enzyme glycerol-3-phosphate dehydrogenase [NAD(+)] to synthesize sn-glycerol 3-phosphate. Second, the mitochondrial outer membrane enzyme glycerol-3-phosphate acyltransferase esterifies an acyl-group to the sn-1 position of sn-glycerol 3-phosphate to form 1-acyl-sn-glycerol 3-phosphate (lysophosphatidic acid or LPA). Third, the enzyme 1-acyl-sn-glycerol-3-phosphate acyltransferase converts LPA into phosphatidic acid (PA or 1,2-diacyl-sn-glycerol 3-phosphate) by esterifying an acyl-group to the sn-2 position of the glycerol backbone. PA is then transferred to the inner mitochondrial membrane to continue cardiolipin synthesis. Fourth, magnesium-dependent phosphatidate cytidylyltransferase catalyzes the conversion of PA into CDP-diacylglycerol. Fifth, CDP-diacylglycerol--glycerol-3-phosphate 3-phosphatidyltransferase synthesizes phosphatidylglycerophosphate (PGP). Sixth, phosphatidylglycerophosphatase and protein-tyrosine phosphatase dephosphorylates PGP to form phosphatidylglycerol (PG). Last, cardiolipin synthase catalyzes the synthesis of cardiolipin by transferring a phosphatidyl group from a second CDP-diacylglycerol to PG. It requires a divalent metal cation cofactor.

Reactions among these elements
1. Dihydroxyacetone phosphate + NADH => Glycerol 3-phosphate + NAD; enzyme: Glycerol-3-phosphate dehydrogenase [NAD(+)], cytoplasmic (GPD1)

Proteins
Glycerol-3-phosphate dehydrogenase [NAD(+)], cytoplasmic (GPD1, P21695); 1-Acyl-sn-glycerol-3-phosphate acyltransferase epsilon (AGPAT5, Q9NUQ2); Phosphatidate cytidylyltransferase 2 (CDS2, O95674); CDP-diacylglycerol--glycerol-3-phosphate 3-phosphatidyltransferase, mitochondrial (PGS1, Q32NB8); Phosphatidylglycerophosphatase and protein-tyrosine phosphatase 1 (PTPMT1, Q8WUK0); Cardiolipin synthase (CRLS1, Q9UJA2); Glycerol-3-phosphate acyltransferase

Genes in the diagram
GPAM

Metabolites
CDP-DG(25:0/25:0); Coenzyme A; Cytidine monophosphate; Cytidine triphosphate; Dihydroxyacetone phosphate; Glycerol 3-phosphate; Hydrogen Ion; LysoPA(16:0/0:0); NAD; NADH; Nonadecanoyl-CoA; PG(16:0/16:0); PGP(16:0/19:0); Phosphate; Pyrophosphate; Water

References
PMID 16678169, PMID 21173190, PMID 22409430, PMID 18238778, PMID 16460752, PMID 24549054, PMID 7772607, PMID 14702039, PMID 17974005